One subsystem of 189426.0 (lanl/friendlyNets), a genome-scale metabolic model of Paenibacillus odorifer: 10 reactions and 7 genes.
The model file names no subsystems; reactions are grouped by the subsystem or pathway that their identifiers have in BiGG, VMH, KEGG or MetaCyc, so a group may be only a fragment of its pathway.

reaction | equation | compartment | EC | gene rule | PMID
rxn41452_c0 | S-Adenosyl-L-methionine + Malonyl-acyl-carrierprotein- -> S-Adenosyl-homocysteine + Malonyl-acp-methyl-ester | cytosol | 2.1.1.197 | - | -
3-oxo-glutaryl-[acp] methyl ester synthase | Malonyl-acp-methyl-ester + Malonyl-acyl-carrierprotein- <-> CO2 + ACP + 3-Ketoglutaryl-ACP-methyl-ester | cytosol | - | AIQ74066.1 or AIQ74171.1 | -
3-oxo-glutaryl-[acp] methyl ester reductase | 3-Ketoglutaryl-ACP-methyl-ester + NADPH + H+ <-> 3-Hydroxyglutaryl-ACP-methyl-ester + NADP | cytosol | 1.1.1.100 | AIQ74169.1 or AIQ76341.1 | -
RXN-11477 | 3-Hydroxyglutaryl-ACP-methyl-ester -> Enoylglutaryl-ACP-methyl-esters + H2O | cytosol | 4.2.1.59 | AIQ75270.1 or AIQ76869.1 | -
RXN-11478 | NADPH + H+ + Enoylglutaryl-ACP-methyl-esters -> Glutaryl-ACP-methyl-esters + NADP | cytosol | 1.3.1.10 | - | -
RXN-11479 | Malonyl-acyl-carrierprotein- + Glutaryl-ACP-methyl-esters -> CO2 + ACP + 3-Ketopimeloyl-ACP-methyl-esters | cytosol | 2.3.1.41 | - | -
3-oxo-pimeloyl-[acp] methyl ester reductase | 3-Ketopimeloyl-ACP-methyl-esters + NADPH + H+ <-> NADP + 3-hydroxypimeloyl-ACP-methyl-esters | cytosol | 1.1.1.100 | AIQ74946.1 or AIQ74169.1 or AIQ76341.1 | -
RXN-11481 | 3-hydroxypimeloyl-ACP-methyl-esters -> Enoylpimeloyl-ACP-methyl-esters + H2O | cytosol | 4.2.1.59 | AIQ75270.1 or AIQ76869.1 | -
RXN-11482 | NADPH + H+ + Enoylpimeloyl-ACP-methyl-esters -> NADP + O-[S-(6-methoxycarbonylhexanoyl)pantetheine-4'-phosphoryl]-L-serine(1-) residue | cytosol | 1.3.1.10 | - | -
biotin synthase | 2 S-Adenosyl-L-methionine + L-Cysteine + Dethiobiotin -> L-Alanine + 2 L-Methionine + BIOT + 2 5'-Deoxyadenosine | cytosol | 2.8.1.6 | - | -

Subsystem: biotin biosynthesis I